One subsystem of Yersinia_pestis_CO92_SEED_model (yw595/SEED), a genome-scale metabolic model of Yersinia pestis CO92: 4 reactions and 5 genes.

1. L-Homoserine:NAD+ oxidoreductase, EC 1.1.1.3
   NAD + L-Homoserine <-> NADH + H+ + L-Aspartate4-semialdehyde  (cytosol)
   Genes: (peg.290) or (peg.617)

2. O-Phospho-L-homoserine phospho-lyase (adding water), EC 4.2.99.2
   H2O + O-Phospho-L-homoserine -> Phosphate + H+ + L-Threonine  (cytosol)
   Genes: peg.619

3. ATP:L-aspartate 4-phosphotransferase, EC 2.7.2.4
   ATP + L-Aspartate + H+ <-> ADP + 4-Phospho-L-aspartate  (cytosol)
   Genes: (peg.290) or (peg.3686) or (peg.617)

4. L-Aspartate-4-semialdehyde:NADP+ oxidoreductase (phosphorylating), EC 1.2.1.11
   NADPH + 4-Phospho-L-aspartate -> NADP + Phosphate + L-Aspartate4-semialdehyde  (cytosol)
   Genes: peg.3906

Subsystem: Threonine and Homoserine Biosynthesis